One subsystem of Path2Models BMID000000140255, a genome-scale metabolic model of Acinetobacter baumannii (strain ACICU): 4 reactions and 5 genes.
The model assigns no subsystems; reactions are grouped by the KEGG pathway of their KEGG reaction, so a group may be only a fragment of its pathway. Arrows are two-way because the pipeline did not curate directions.

1. 2,5-dioxopentanoate:NADP+ 5-oxidoreductase, EC 1.2.1.-, 1.2.1.26, 1.2.1.3
   H2O + NADP(+) + 2,5-dioxopentanoate ⇌ 2 H(+) + 2-oxoglutarate + NADPH  (intracellular)
   Genes: ACICU_01364 or ACICU_02298

2. L-Gulono-1,4-lactone lactonohydrolase, EC 3.1.1.17, 3.1.1.25
   H2O + L-gulono-1,4-lactone ⇌ H(+) + L-gulonate  (intracellular)
   Genes: MetaCyc_GI27_1940_MONOMER

3. UDP-glucose:NAD+ 6-oxidoreductase, EC 1.1.1.22
   H2O + UDP-D-glucose(2-) + 2 NAD(+) ⇌ 3 H(+) + 2 NADH(2-) + UDP-alpha-D-glucuronate(3-)  (intracellular)
   Genes: ACICU_00089 or MetaCyc_GI27_94_MONOMER

4. D-Glucuronolactone:NAD+ oxidoreductase, EC 1.2.1.3
   3 H(+) + NADH(2-) + D-glucarate ⇌ D-glucurono-6,3-lactone + 2 H2O + NAD(+)  (intracellular)
   Genes: ACICU_01364 or ACICU_02298

Genes: ACICU_00089, MetaCyc_GI27_94_MONOMER, ACICU_01364, ACICU_02298, MetaCyc_GI27_1940_MONOMER

Subsystem: Ascorbate and aldarate metabolism